Lactobacillus capillatus DSM 19910 (Tjmoutinho/Lactobacillus): Thiamine metabolism
Organism: Liquorilactobacillus capillatus DSM 19910
3 reactions and 3 genes.
The model file names no subsystems; reactions are grouped by the subsystem or pathway that their identifiers have in BiGG, VMH, KEGG or MetaCyc, so a group may be only a fragment of its pathway.

1. ATP:thiamine diphosphotransferase, EC 2.7.6.2
   ATP + Thiamin ⇌ AMP + TPP + H+  (cytosol)
   Genes: 1423731_._3_._peg_._1943

2. ATP:thiamin-phosphate phosphotransferase, EC 2.7.4.16
   ATP + H+ + Thiamine phosphate ⇌ ADP + TPP  (cytosol)
   Genes: 1423731_._3_._peg_._458

3. Thiamin hydrolase, EC 3.5.99.2
   H2O + Thiamin → H+ + Toxopyrimidine + 4-Methyl-5--2-hydroxyethyl-thiazole  (cytosol)
   Genes: 1423731_._3_._peg_._1061